AGORA2 Streptococcus cristatus LRIIBV4: Fatty acid synthesis
Organism: Streptococcus cristatus LRIIBV4
78 reactions and 5 genes.

- proton + Malonyl-[acyl-carrier protein] + Octanoyl-ACP (n-C8:0ACP) => 3-Oxodecanoyl-[acyl-carrier protein] + acyl carrier protein + Carbon dioxide in the cytosol. 3-oxoacyl-[acyl-carrier-protein] synthase (n-C10:0) (EC 2.3.1.41), encoded by ADF95_RS06195 and ADF95_RS06170.
- 3-Oxodecanoyl-[acyl-carrier protein] + proton + Nicotinamide adenine dinucleotide phosphate - reduced <=> (R)-3-Hydroxydecanoyl-[acyl-carrier protein] + Nicotinamide adenine dinucleotide phosphate in the cytosol. 3-oxoacyl-[acyl-carrier-protein] reductase (n-C10:0) (EC 1.1.1.100), encoded by ADF95_RS04685 or ADF95_RS06190.
- 10-methyl-undecanoyl-ACP + proton + Malonyl-[acyl-carrier protein] => 12-methyl-3-oxo-tridecanoyl-ACP + acyl carrier protein + Carbon dioxide in the cytosol. 10-methyl-undecanoyl-ACPmalonyl-[acyl-carrier-protein] C-acyltransferase (decarboxylating) (EC 2.3.1.41), encoded by ADF95_RS06170 and ADF95_RS06195.
- 12-methyl-3-oxo-tridecanoyl-ACP + proton + Nicotinamide adenine dinucleotide phosphate - reduced <=> 12-methyl-3-hydroxy-tridecanoyl-ACP + Nicotinamide adenine dinucleotide phosphate in the cytosol. 12-methyl-3-oxo-tridecanoyl-ACPNADP+ oxidoreductase (EC 1.1.1.100), encoded by ADF95_RS06190 or ADF95_RS04685.
- Decanoyl-ACP (n-C10:0ACP) + proton + Malonyl-[acyl-carrier protein] => 3-Oxododecanoyl-[acyl-carrier protein] + acyl carrier protein + Carbon dioxide in the cytosol. 3-oxoacyl-[acyl-carrier-protein] synthase (n-C12:0) (EC 2.3.1.41), encoded by ADF95_RS06195 and ADF95_RS06170.
- 3-Oxododecanoyl-[acyl-carrier protein] + proton + Nicotinamide adenine dinucleotide phosphate - reduced <=> (R)-3-Hydroxydodecanoyl-[acyl-carrier protein] + Nicotinamide adenine dinucleotide phosphate in the cytosol. 3-oxoacyl-[acyl-carrier-protein] reductase (n-C12:0) (EC 1.1.1.100), encoded by ADF95_RS06190 or ADF95_RS04685.
- 12-methyl-tridecanoyl-ACP + proton + Malonyl-[acyl-carrier protein] => 14-methyl-3-oxo-pentadecanoyl-ACP + acyl carrier protein + Carbon dioxide in the cytosol. 12-methyl-tridecanoyl-ACPmalonyl-[acyl-carrier-protein] C-acyltransferase (decarboxylating) (EC 2.3.1.41), encoded by ADF95_RS06170 and ADF95_RS06195.
- 14-methyl-3-oxo-pentadecanoyl-ACP + proton + Nicotinamide adenine dinucleotide phosphate - reduced <=> 14-methyl-3-hydroxy-pentadecanoyl-ACP + Nicotinamide adenine dinucleotide phosphate in the cytosol. 14-methyl-3-oxo-pentadecanoyl-ACPNADP+ oxidoreductase (EC 1.1.1.100), encoded by ADF95_RS04685 or ADF95_RS06190.
- Dodecanoyl-ACP (n-C12:0ACP) + proton + Malonyl-[acyl-carrier protein] => 3-Oxotetradecanoyl-[acyl-carrier protein] + acyl carrier protein + Carbon dioxide in the cytosol. 3-oxoacyl-[acyl-carrier-protein] synthase (n-C14:0) (EC 2.3.1.41), encoded by ADF95_RS06170 and ADF95_RS06195.
- 3-Oxotetradecanoyl-[acyl-carrier protein] + proton + Nicotinamide adenine dinucleotide phosphate - reduced <=> (R)-3-Hydroxytetradecanoyl-[acyl-carrier protein] + Nicotinamide adenine dinucleotide phosphate in the cytosol. 3-oxoacyl-[acyl-carrier-protein] reductase (n-C14:0) (EC 1.1.1.100), encoded by ADF95_RS04685 or ADF95_RS06190.
- proton + Malonyl-[acyl-carrier protein] + Myristoyl-ACP (n-C14:0ACP) => 3-Oxohexadecanoyl-[acyl-carrier protein] + acyl carrier protein + Carbon dioxide in the cytosol. 3-oxoacyl-[acyl-carrier-protein] synthase (n-C16:0) (EC 2.3.1.41), encoded by ADF95_RS06195 and ADF95_RS06170.
- 3-Oxohexadecanoyl-[acyl-carrier protein] + proton + Nicotinamide adenine dinucleotide phosphate - reduced <=> R-3-hydroxypalmitoyl-[acyl-carrier protein] + Nicotinamide adenine dinucleotide phosphate in the cytosol. 3-oxoacyl-[acyl-carrier-protein] reductase (n-C16:0) (EC 1.1.1.100), encoded by ADF95_RS04685 or ADF95_RS06190.
- proton + Malonyl-[acyl-carrier protein] + Palmitoyl-ACP (n-C16:0ACP) => 3-Oxooctadecanoyl-[acyl-carrier protein] + acyl carrier protein + Carbon dioxide in the cytosol. 3-oxoacyl-[acyl-carrier-protein] synthase (n-C18:0) (EC 2.3.1.41), encoded by ADF95_RS06170 and ADF95_RS06195.
- 3-Oxooctadecanoyl-[acyl-carrier protein] + proton + Nicotinamide adenine dinucleotide phosphate - reduced <=> (R)-3-Hydroxyoctadecanoyl-[acyl-carrier protein] + Nicotinamide adenine dinucleotide phosphate in the cytosol. 3-oxoacyl-[acyl-carrier-protein] reductase (n-C18:0) (EC 1.1.1.100), encoded by ADF95_RS04685 or ADF95_RS06190.
- 2-methylpropionyl-ACP,isobutyryl-ACP + proton + Malonyl-[acyl-carrier protein] => 4-methyl-3-oxo-pentanoyl-ACP + acyl carrier protein + Carbon dioxide in the cytosol. 2-methylpropionyl-ACPmalonyl-[acyl-carrier-protein] C-acyltransferase (decarboxylating) (EC 2.3.1.41), encoded by ADF95_RS06170 and ADF95_RS06195.
- 4-methyl-3-oxo-pentanoyl-ACP + proton + Nicotinamide adenine dinucleotide phosphate - reduced <=> 4-methyl-3-hydroxy-pentanoyl-ACP + Nicotinamide adenine dinucleotide phosphate in the cytosol. 4-methyl-3-oxo-pentanoyl-ACPNADP+ oxidoreductase (EC 1.1.1.100), encoded by ADF95_RS06190 or ADF95_RS04685.
- 3-methylbutanoyl-ACP,isovaleryl-ACP + proton + Malonyl-[acyl-carrier protein] => 5-methyl-3-oxo-hexanoyl-ACP + acyl carrier protein + Carbon dioxide in the cytosol. 3-methylbutanoyl-ACPmalonyl-[acyl-carrier-protein] C-acyltransferase (decarboxylating) (EC 2.3.1.41), encoded by ADF95_RS06170 and ADF95_RS06195.
- 5-methyl-3-oxo-hexanoyl-ACP + proton + Nicotinamide adenine dinucleotide phosphate - reduced <=> 5-methyl-3-hydroxy-hexanoyl-ACP + Nicotinamide adenine dinucleotide phosphate in the cytosol. 5-methyl-3-oxo-hexanoyl-ACPNADP+ oxidoreductase (EC 1.1.1.100), encoded by ADF95_RS06190 or ADF95_RS04685.
- 5-methyl-3-hydroxy-hexanoyl-ACP => 5-methyl-trans-hex-2-enoyl-ACP + Water in the cytosol. 5-methyl-3-hydroxy-hexanoyl-ACP hydro-lyase (EC 4.2.1.59), no gene assigned.
- 5-methyl-trans-hex-2-enoyl-ACP + proton + Nicotinamide adenine dinucleotide phosphate - reduced => 5-methyl-hexanoyl-ACP + Nicotinamide adenine dinucleotide phosphate in the cytosol. 5mthex2eACP[c][e]:nad[c]P+ oxidoreductase (A-specific) (EC 1.3.1.10), no gene assigned.
- 5-methyl-hexanoyl-ACP + proton + Malonyl-[acyl-carrier protein] => 7-methyl-3-oxo-octanoyl-ACP + acyl carrier protein + Carbon dioxide in the cytosol. 5-methyl-hexanoyl-ACPmalonyl-[acyl-carrier-protein] C-acyltransferase (decarboxylating) (EC 2.3.1.41), encoded by ADF95_RS06170 and ADF95_RS06195.
- 7-methyl-3-oxo-octanoyl-ACP + proton + Nicotinamide adenine dinucleotide phosphate - reduced <=> 7-methyl-3-hydroxy-octanoyl-ACP + Nicotinamide adenine dinucleotide phosphate in the cytosol. 7-methyl-3-oxo-octanoyl-ACPNADP+ oxidoreductase (EC 1.1.1.100), encoded by ADF95_RS06190 or ADF95_RS04685.
- 7-methyl-3-hydroxy-octanoyl-ACP => 7-methyl-trans-oct-2-enoyl-ACP + Water in the cytosol. 7-methyl-3-hydroxy-octanoyl-ACP hydro-lyase (EC 4.2.1.59), no gene assigned.
- 7-methyl-trans-oct-2-enoyl-ACP + proton + Nicotinamide adenine dinucleotide phosphate - reduced => 7-methyl-octanoyl-ACP + Nicotinamide adenine dinucleotide phosphate in the cytosol. 7mtoct2eACP[c][e]:nad[c]P+ oxidoreductase (A-specific) (EC 1.3.1.10), no gene assigned.
- 7-methyl-octanoyl-ACP + proton + Malonyl-[acyl-carrier protein] => 9-methyl-3-oxo-decanoyl-ACP + acyl carrier protein + Carbon dioxide in the cytosol. 7-methyl-octanoyl-ACPmalonyl-[acyl-carrier-protein] C-acyltransferase (decarboxylating) (EC 2.3.1.41), encoded by ADF95_RS06195 and ADF95_RS06170.
- 9-methyl-3-oxo-decanoyl-ACP + proton + Nicotinamide adenine dinucleotide phosphate - reduced <=> 9-methyl-3-hydroxy-decanoyl-ACP + Nicotinamide adenine dinucleotide phosphate in the cytosol. 9-methyl-3-oxo-decanoyl-ACPNADP+ oxidoreductase (EC 1.1.1.100), encoded by ADF95_RS06190 or ADF95_RS04685.
- 9-methyl-3-hydroxy-decanoyl-ACP => 9-methyl-trans-dec-2-enoyl-ACP + Water in the cytosol. 9-methyl-3-hydroxy-decanoyl-ACP hydro-lyase (EC 4.2.1.59), no gene assigned.
- 9-methyl-trans-dec-2-enoyl-ACP + proton + Nicotinamide adenine dinucleotide phosphate - reduced => 9-methyl-decanoyl-ACP + Nicotinamide adenine dinucleotide phosphate in the cytosol. 9mtdec2eACP[c][e]:nad[c]P+ oxidoreductase (A-specific (EC 1.3.1.10), no gene assigned.
- 9-methyl-decanoyl-ACP + proton + Malonyl-[acyl-carrier protein] => 11-methyl-3-oxo-dodecanoyl-ACP + acyl carrier protein + Carbon dioxide in the cytosol. 9-methyl-decanoyl-ACPmalonyl-[acyl-carrier-protein] C-acyltransferase (decarboxylating) (EC 2.3.1.41), encoded by ADF95_RS06170 and ADF95_RS06195.
- 11-methyl-3-oxo-dodecanoyl-ACP + proton + Nicotinamide adenine dinucleotide phosphate - reduced <=> 11-methyl-3-hydroxy-dodecanoyl-ACP + Nicotinamide adenine dinucleotide phosphate in the cytosol. 11-methyl-3-oxo-dodecanoyl-ACPNADP+ oxidoreductase (EC 1.1.1.100), encoded by ADF95_RS04685 or ADF95_RS06190.
- 11-methyl-3-hydroxy-dodecanoyl-ACP => 11-methyl-trans-dodec-2-enoyl-ACP + Water in the cytosol. 11-methyl-3-hydroxy-dodecanoyl-ACP hydro-lyase (EC 4.2.1.59), no gene assigned.
- 11-methyl-trans-dodec-2-enoyl-ACP + proton + Nicotinamide adenine dinucleotide phosphate - reduced => 11-methyl-dodecanoyl-ACP + Nicotinamide adenine dinucleotide phosphate in the cytosol. 11mtddec2eACP[c][e]:nad[c]P+ oxidoreductase (A-specific) (EC 1.3.1.10), no gene assigned.
- 11-methyl-dodecanoyl-ACP + proton + Malonyl-[acyl-carrier protein] => 13-methyl-3-oxo-tetra-decanoyl-ACP + acyl carrier protein + Carbon dioxide in the cytosol. 11-methyl-dodecanoyl-ACPmalonyl-[acyl-carrier-protein] C-acyltransferase (decarboxylating) (EC 2.3.1.41), encoded by ADF95_RS06170 and ADF95_RS06195.
- 13-methyl-3-oxo-tetra-decanoyl-ACP + proton + Nicotinamide adenine dinucleotide phosphate - reduced <=> 13-methyl-3-hydroxy-tetra-decanoyl-ACP + Nicotinamide adenine dinucleotide phosphate in the cytosol. 13-methyl-3-oxo-tetra-decanoyl-ACPNADP+ oxidoreductase (EC 1.1.1.100), encoded by ADF95_RS06190 or ADF95_RS04685.
- 13-methyl-3-hydroxy-tetra-decanoyl-ACP => 13-methyl-trans-tetra-dec-2-enoyl-ACP + Water in the cytosol. 13-methyl-3-hydroxy-tetra-decanoyl-ACP hydro-lyase (EC 4.2.1.59), no gene assigned.
- 13-methyl-trans-tetra-dec-2-enoyl-ACP + proton + Nicotinamide adenine dinucleotide phosphate - reduced => 13-methyl-tetra-decanoyl-ACP + Nicotinamide adenine dinucleotide phosphate in the cytosol. 13mtmrs2eACP[c][e]:nad[c]P+ oxidoreductase (A-specific) (EC 1.3.1.10), no gene assigned.
- 13-methyl-tetra-decanoyl-ACP + proton + Malonyl-[acyl-carrier protein] => 15-methyl-3-oxo-hexa-decanoyl-ACP + acyl carrier protein + Carbon dioxide in the cytosol. 13-methyl-tetra-decanoyl-ACPmalonyl-[acyl-carrier-protein] C-acyltransferase (decarboxylating) (EC 2.3.1.41), encoded by ADF95_RS06170 and ADF95_RS06195.
- 15-methyl-3-oxo-hexa-decanoyl-ACP + proton + Nicotinamide adenine dinucleotide phosphate - reduced <=> 15-methyl-3-hydroxy-hexa-decanoyl-ACP + Nicotinamide adenine dinucleotide phosphate in the cytosol. 15-methyl-3-oxo-hexa-decanoyl-ACPNADP+ oxidoreductase (EC 1.1.1.100), encoded by ADF95_RS06190 or ADF95_RS04685.
- 15-methyl-3-hydroxy-hexa-decanoyl-ACP => 15-methyl-trans-hexa-dec-2-enoyl-ACP + Water in the cytosol. 15-methyl-3-hydroxy-hexa-decanoyl-ACP hydro-lyase (EC 4.2.1.59), no gene assigned.
- 15-methyl-trans-hexa-dec-2-enoyl-ACP + proton + Nicotinamide adenine dinucleotide phosphate - reduced => 15-methyl-hexa-decanoyl-ACP + Nicotinamide adenine dinucleotide phosphate in the cytosol. 15mtpalm2eACP[c][e]:nad[c]P+ oxidoreductase (A-specific) (EC 1.3.1.10), no gene assigned.
- 2-methylbutanoyl-ACP,2-methylbutyryl-ACP + proton + Malonyl-[acyl-carrier protein] => 4-methyl-3-oxo-hexanoyl-ACP + acyl carrier protein + Carbon dioxide in the cytosol. 4-methyl-3-oxo-hexanoyl-ACPmalonyl-[acyl-carrier-protein] C-acyltransferase (decarboxylating) (EC 2.3.1.41), encoded by ADF95_RS06170 and ADF95_RS06195.
- 4-methyl-3-oxo-hexanoyl-ACP + proton + Nicotinamide adenine dinucleotide phosphate - reduced <=> 4-methyl-3-hydroxy-hexanoyl-ACP + Nicotinamide adenine dinucleotide phosphate in the cytosol. 4-methyl-3-oxo-hexanoyl-ACPNADP+ oxidoreductase (EC 1.1.1.100), encoded by ADF95_RS04685 or ADF95_RS06190.
- 4-methyl-3-hydroxy-hexanoyl-ACP => 4-methyl-trans-hex-2-enoyl-ACP + Water in the cytosol. 4-methyl-3-hydroxy-hexanoyl-ACP hydro-lyase (EC 4.2.1.59), no gene assigned.
- 4-methyl-trans-hex-2-enoyl-ACP + proton + Nicotinamide adenine dinucleotide phosphate - reduced => 4-methyl-hexanoyl-ACP + Nicotinamide adenine dinucleotide phosphate in the cytosol. 4mthex2eACP[c][e]:nad[c]P+ oxidoreductase (A-specific) (EC 1.3.1.10), no gene assigned.
- 4-methyl-hexanoyl-ACP + proton + Malonyl-[acyl-carrier protein] => 6-methyl-3-oxo-octanoyl-ACP + acyl carrier protein + Carbon dioxide in the cytosol. 4-methyl-hexanoyl-ACPmalonyl-[acyl-carrier-protein] C-acyltransferase (decarboxylating) (EC 2.3.1.41), encoded by ADF95_RS06195 and ADF95_RS06170.
- 6-methyl-3-oxo-octanoyl-ACP + proton + Nicotinamide adenine dinucleotide phosphate - reduced <=> 6-methyl-3-hydroxy-octanoyl-ACP + Nicotinamide adenine dinucleotide phosphate in the cytosol. 6-methyl-3-oxo-octanoyl-ACPNADP+ oxidoreductase (EC 1.1.1.100), encoded by ADF95_RS04685 or ADF95_RS06190.
- 6-methyl-3-hydroxy-octanoyl-ACP => 6-methyl-trans-oct-2-enoyl-ACP + Water in the cytosol. 6-methyl-3-hydroxy-octanoyl-ACP hydro-lyase (EC 4.2.1.59), no gene assigned.
- 6-methyl-trans-oct-2-enoyl-ACP + proton + Nicotinamide adenine dinucleotide phosphate - reduced => 6-methyl-octanoyl-ACP + Nicotinamide adenine dinucleotide phosphate in the cytosol. 6mtoct2eACP[c][e]:nad[c]P+ oxidoreductase (A-specific) (EC 1.3.1.10), no gene assigned.
- 6-methyl-octanoyl-ACP + proton + Malonyl-[acyl-carrier protein] => 8-methyl-3-oxo-decanoyl-ACP + acyl carrier protein + Carbon dioxide in the cytosol. 6-methyl-octanoyl-ACPmalonyl-[acyl-carrier-protein] C-acyltransferase (decarboxylating) (EC 2.3.1.41), encoded by ADF95_RS06195 and ADF95_RS06170.
- 8-methyl-3-oxo-decanoyl-ACP + proton + Nicotinamide adenine dinucleotide phosphate - reduced <=> 8-methyl-3-hydroxy-decanoyl-ACP + Nicotinamide adenine dinucleotide phosphate in the cytosol. 8-methyl-3-oxo-decanoyl-ACPNADP+ oxidoreductase (EC 1.1.1.100), encoded by ADF95_RS04685 or ADF95_RS06190.
- 8-methyl-3-hydroxy-decanoyl-ACP => 8-methyl-trans-dec-2-enoyl-ACP + Water in the cytosol. 8-methyl-3-hydroxy-decanoyl-ACP hydro-lyase (EC 4.2.1.59), no gene assigned.
- 8-methyl-trans-dec-2-enoyl-ACP + proton + Nicotinamide adenine dinucleotide phosphate - reduced => 8-methyl-decanoyl-ACP + Nicotinamide adenine dinucleotide phosphate in the cytosol. 8mtdec2eACP[c][e]:nad[c]P+ oxidoreductase (A-specific) (EC 1.3.1.10), no gene assigned.
- 8-methyl-decanoyl-ACP + proton + Malonyl-[acyl-carrier protein] => 10-methyl-3-oxo-dodecanoyl-ACP + acyl carrier protein + Carbon dioxide in the cytosol. 8-methyl-decanoyl-ACPmalonyl-[acyl-carrier-protein] C-acyltransferase (decarboxylating) (EC 2.3.1.41), encoded by ADF95_RS06170 and ADF95_RS06195.
- 10-methyl-3-oxo-dodecanoyl-ACP + proton + Nicotinamide adenine dinucleotide phosphate - reduced <=> 10-methyl-3-hydroxy-dodecanoyl-ACP + Nicotinamide adenine dinucleotide phosphate in the cytosol. 10-methyl-3-oxo-dodecanoyl-ACPNADP+ oxidoreductase (EC 1.1.1.100), encoded by ADF95_RS04685 or ADF95_RS06190.
- 10-methyl-3-hydroxy-dodecanoyl-ACP => 10-methyl-trans-dodec-2-enoyl-ACP + Water in the cytosol. 10-methyl-3-hydroxy-dodecanoyl-ACP hydro-lyase (EC 4.2.1.59), no gene assigned.
- 10-methyl-trans-dodec-2-enoyl-ACP + proton + Nicotinamide adenine dinucleotide phosphate - reduced => 10-methyl-dodecanoyl-ACP + Nicotinamide adenine dinucleotide phosphate in the cytosol. 10mtddec2eACP[c][e]:nad[c]P+ oxidoreductase (A-specific) (EC 1.3.1.10), no gene assigned.
- 10-methyl-dodecanoyl-ACP + proton + Malonyl-[acyl-carrier protein] => 12-methyl-3-oxo-tetra-decanoyl-ACP + acyl carrier protein + Carbon dioxide in the cytosol. 10-methyl-dodecanoyl-ACPmalonyl-[acyl-carrier-protein] C-acyltransferase (decarboxylating) (EC 2.3.1.41), encoded by ADF95_RS06170 and ADF95_RS06195.
- 12-methyl-3-oxo-tetra-decanoyl-ACP + proton + Nicotinamide adenine dinucleotide phosphate - reduced <=> 12-methyl-3-hydroxy-tetra-decanoyl-ACP + Nicotinamide adenine dinucleotide phosphate in the cytosol. 12-methyl-3-oxo-tetra-decanoyl-ACPNADP+ oxidoreductase (EC 1.1.1.100), encoded by ADF95_RS04685 or ADF95_RS06190.
- 12-methyl-3-hydroxy-tetra-decanoyl-ACP => 12-methyl-trans-tetra-dec-2-enoyl-ACP + Water in the cytosol. 12-methyl-3-hydroxy-tetra-decanoyl-ACP hydro-lyase (EC 4.2.1.59), no gene assigned.
- 12-methyl-trans-tetra-dec-2-enoyl-ACP + proton + Nicotinamide adenine dinucleotide phosphate - reduced => 12-methyl-tetra-decanoyl-ACP + Nicotinamide adenine dinucleotide phosphate in the cytosol. 12mtmrs2eACP[c][e]:nad[c]P+ oxidoreductase (A-specific) (EC 1.3.1.10), no gene assigned.
- 12-methyl-tetra-decanoyl-ACP + proton + Malonyl-[acyl-carrier protein] => 14-methyl-3-oxo-hexa-decanoyl-ACP + acyl carrier protein + Carbon dioxide in the cytosol. 12-methyl-tetra-decanoyl-ACPmalonyl-[acyl-carrier-protein] C-acyltransferase (decarboxylating) (EC 2.3.1.41), encoded by ADF95_RS06170 and ADF95_RS06195.
- 14-methyl-3-oxo-hexa-decanoyl-ACP + proton + Nicotinamide adenine dinucleotide phosphate - reduced <=> 14-methyl-3-hydroxy-hexa-decanoyl-ACP + Nicotinamide adenine dinucleotide phosphate in the cytosol. 14-methyl-3-oxo-hexa-decanoyl-ACPNADP+ oxidoreductase (EC 1.1.1.100), encoded by ADF95_RS06190 or ADF95_RS04685.
- 14-methyl-3-hydroxy-hexa-decanoyl-ACP => 14-methyl-trans-hexa-dec-2-enoyl-ACP + Water in the cytosol. 14-methyl-3-hydroxy-hexa-decanoyl-ACP hydro-lyase (EC 4.2.1.59), no gene assigned.
- 14-methyl-trans-hexa-dec-2-enoyl-ACP + proton + Nicotinamide adenine dinucleotide phosphate - reduced => 14-methyl-hexa-decanoyl-ACP + Nicotinamide adenine dinucleotide phosphate in the cytosol. 14mtpalm2eACP[c][e]:nad[c]P+ oxidoreductase (A-specific) (EC 1.3.1.10), no gene assigned.
- 4-methyl-pentanoyl-ACP + proton + Malonyl-[acyl-carrier protein] => 6-methyl-3-oxo-heptanoyl-ACP + acyl carrier protein + Carbon dioxide in the cytosol. 4-methyl-pentanoyl-ACPmalonyl-[acyl-carrier-protein] C-acyltransferase (decarboxylating) (EC 2.3.1.41), encoded by ADF95_RS06170 and ADF95_RS06195.
- 6-methyl-3-oxo-heptanoyl-ACP + proton + Nicotinamide adenine dinucleotide phosphate - reduced <=> 6-methyl-3-hydroxy-heptanoyl-ACP + Nicotinamide adenine dinucleotide phosphate in the cytosol. 6-methyl-3-oxo-heptanoyl-ACPNADP+ oxidoreductase (EC 1.1.1.100), encoded by ADF95_RS04685 or ADF95_RS06190.
- Butyryl-ACP (n-C4:0ACP) + proton + Malonyl-[acyl-carrier protein] => 3-Oxohexanoyl-[acyl-carrier protein] + acyl carrier protein + Carbon dioxide in the cytosol. 3-oxoacyl-[acyl-carrier-protein] synthase (n-C6:0) (EC 2.3.1.41), encoded by ADF95_RS06170 and ADF95_RS06195.
- 3-Oxohexanoyl-[acyl-carrier protein] + proton + Nicotinamide adenine dinucleotide phosphate - reduced <=> (R)-3-Hydroxyhexanoyl-[acyl-carrier protein] + Nicotinamide adenine dinucleotide phosphate in the cytosol. 3-oxoacyl-[acyl-carrier-protein] reductase (n-C6:0) (EC 1.1.1.100), encoded by ADF95_RS06190 or ADF95_RS04685.
- 6-methyl-heptanoyl-ACP + proton + Malonyl-[acyl-carrier protein] => 8-methyl-3-oxo-nonanoyl-ACP + acyl carrier protein + Carbon dioxide in the cytosol. 6-methyl-heptanoyl-ACPmalonyl-[acyl-carrier-protein] C-acyltransferase (decarboxylating) (EC 2.3.1.41), encoded by ADF95_RS06195 and ADF95_RS06170.
- 8-methyl-3-oxo-nonanoyl-ACP + proton + Nicotinamide adenine dinucleotide phosphate - reduced <=> 8-methyl-3-hydroxy-nonanoyl-ACP + Nicotinamide adenine dinucleotide phosphate in the cytosol. 8-methyl-3-oxo-nonanoyl-ACPNADP+ oxidoreductase (EC 1.1.1.100), encoded by ADF95_RS06190 or ADF95_RS04685.
- proton + Hexanoyl-ACP (n-C6:0ACP) + Malonyl-[acyl-carrier protein] => 3-Oxooctanoyl-[acyl-carrier protein] + acyl carrier protein + Carbon dioxide in the cytosol. 3-oxoacyl-[acyl-carrier-protein] synthase (n-C8:0) (EC 2.3.1.41), encoded by ADF95_RS06170 and ADF95_RS06195.
- 3-Oxooctanoyl-[acyl-carrier protein] + proton + Nicotinamide adenine dinucleotide phosphate - reduced <=> (R)-3-Hydroxyoctanoyl-[acyl-carrier protein] + Nicotinamide adenine dinucleotide phosphate in the cytosol. 3-oxoacyl-[acyl-carrier-protein] reductase (n-C8:0) (EC 1.1.1.100), encoded by ADF95_RS04685 or ADF95_RS06190.
- 8-methyl-nonanoyl-ACP + proton + Malonyl-[acyl-carrier protein] => 10-methyl-3-oxo-undecanoyl-ACP + acyl carrier protein + Carbon dioxide in the cytosol. 8-methyl-nonanoyl-ACPmalonyl-[acyl-carrier-protein] C-acyltransferase (decarboxylating) (EC 2.3.1.41), encoded by ADF95_RS06170 and ADF95_RS06195.
- 10-methyl-3-oxo-undecanoyl-ACP + proton + Nicotinamide adenine dinucleotide phosphate - reduced <=> 10-methyl-3-hydroxy-undecanoyl-ACP + Nicotinamide adenine dinucleotide phosphate in the cytosol. 10-methyl-3-oxo-undecanoyl-ACPNADP+ oxidoreductase (EC 1.1.1.100), encoded by ADF95_RS04685 or ADF95_RS06190.
- (R)-3-hydroxybutanoyl-CoA(4-) <=> crotonoyl-CoA(4-) + Water in the cytosol. 3-hydroxyacyl-CoA ((R)-3-hydroxybutanoyl-CoA) (EC 4.2.1.55), encoded by ADF95_RS07615.
- Acetyl-ACP + proton + Malonyl-[acyl-carrier protein] => acyl carrier protein + Acetoacetyl-ACP + Carbon dioxide in the cytosol. beta-ketoacyl-ACP synthase (EC 2.3.1.41), encoded by ADF95_RS06170 and ADF95_RS06195.
- Acetoacetyl-ACP + proton + Nicotinamide adenine dinucleotide phosphate - reduced <=> (3R)-3-Hydroxyacyl-[acyl-carrier protein] + Nicotinamide adenine dinucleotide phosphate in the cytosol. 3-oxoacyl-[acyl-carrier-protein] reductase (n-C4:0) (EC 1.1.1.100), encoded by ADF95_RS06190 or ADF95_RS04685.
- Acetoacetyl-ACP + 23 proton + 7 Malonyl-[acyl-carrier protein] + 16 Nicotinamide adenine dinucleotide phosphate - reduced => 7 acyl carrier protein + 7 Carbon dioxide + 8 Water + 16 Nicotinamide adenine dinucleotide phosphate + Octadecanoyl-ACP (n-C18:0ACP) in the cytosol. Fatty acid biosynthesis (n-C18:0), no gene assigned.